Alanine and aspartate metabolism in Salmonella enterica subsp enterica serovar Enteritidis str 53 407
Subsystem of AGORA2 Salmonella enterica subsp enterica serovar Enteritidis str 53 407, a genome-scale metabolic model of Salmonella enterica subsp enterica serovar Enteritidis str 53 407, version 2.01. It holds 12 reactions and 22 genes.

1. Alanine Racemase, EC 5.1.1.1
   L-alanine ⇌ D-alanine  (cytosol)
   Genes: 1116477.3.1030.peg or 1116477.3.2454.peg
   Rhea 20252; KEGG R00401; MetaNetX MNXR95693

2. D-alanine--D-alanine ligase (EC 6.3.2.4)
   2 D-alanine + ATP → ADP + D-Alanyl-D-alanine + H+ + phosphate  (cytosol)
   MetaNetX MNXR614

3. D-Amino acid dehydrogenase, EC 1.4.99.1
   D-alanine + FAD + H2O → FADH2 + Ammonium + Pyruvate  (cytosol)
   Genes: SEEE3407_RS35470
   MetaNetX MNXR82105

4. N-Acetyl-L-Aspartate Amidohydrolase, EC 3.5.1.15
   N-acetyl-L-aspartate(2-) + H2O → Acetate + L-aspartate  (cytosol)
   Genes: SEEE3407_RS30885 or WP_000106464.1
   MetaNetX MNXR101806

5. Argininosuccinate Synthase, EC 6.3.4.5
   L-aspartate + ATP + L-citrulline → AMP + N(omega)-(L-Arginino)succinate + H+ + Diphosphate  (cytosol)
   Genes: 1116477.3.3939_23.peg
   Rhea 10935; KEGG R01954; MetaNetX MNXR95949

6. Argininosuccinate Lyase, EC 4.3.2.1
   N(omega)-(L-Arginino)succinate ⇌ L-arginine + Fumarate  (cytosol)
   Genes: 1116477.3.1556_25.peg or 1116477.3.498_26.peg
   Rhea 24023; KEGG R01086; MetaNetX MNXR95948

7. Asparagine Synthase (Glutamine-Hydrolysing), EC 6.3.5.4
   L-aspartate + ATP + L-glutamine + H2O → AMP + L-asparagine + L-glutamate + H+ + Diphosphate  (cytosol)
   Genes: 1116477.3.64_11.peg
   Rhea 12231; KEGG R00578; MetaNetX MNXR96059

8. L Aspartate ammonia ligase ADP forming
   L-aspartate + ATP + Ammonium ⇌ ADP + L-asparagine + H+ + phosphate  (cytosol)
   Genes: WP_000442833.1 or SEEE3407_RS45205
   MetaNetX MNXR93660

9. L-Asparagine Amidohydrolase / Cyanoamino Acid Metabolism / Nitrogen Metabolism Ec:3.5.1.1 Ec:3.5.1.38
   L-asparagine + H2O → L-aspartate + Ammonium  (cytosol)
   Genes: 1116477.3.1481_16.peg or 1116477.3.3164_15.peg or 1116477.3.4527_15.peg
   MetaNetX MNXR81754

10. asparagine synthetase, EC 6.3.1.1
   L-aspartate + ATP + Ammonium → AMP + L-asparagine + H+ + Diphosphate  (cytosol)
   Genes: 1116477.3.207.peg
   MetaNetX MNXR81756

11. L-aspartase, EC 4.3.1.1
   L-aspartate → Fumarate + Ammonium  (cytosol)
   Genes: SEEE3407_RS29155 or WP_000069440.1
   Rhea 16604; KEGG R00490; MetaNetX MNXR96099

12. Aspartate Transaminase, EC 2.6.1.1
   2-Oxoglutarate + L-aspartate ⇌ L-glutamate + Oxaloacetate  (cytosol)
   Genes: 1116477.3.1679.peg or 1116477.3.2166.peg or 1116477.3.2211.peg or 1116477.3.2808.peg or 1116477.3.517.peg
   Rhea 21827; KEGG R00355; MetaNetX MNXR96079